AGORA2 Klebsiella pneumoniae VAKPC280: Lysine metabolism
Organism: Klebsiella pneumoniae VAKPC280
23 reactions and 25 genes.
Reactions are grouped by the subsystem they have in other AGORA2 strains.

1. 2-oxodipate:lipoamide 2-oxidoreductase(decarboxylating and acceptor-succinylating)
   2-oxoadipate(2-) + Coenzyme A + Nicotinamide adenine dinucleotide => Carbon dioxide + glutaryl-CoA(5-) + Nicotinamide adenine dinucleotide - reduced  (cytoplasm)
   Genes: WP_004151782.1

2. Lysine biosynthesis AAA pathway 2/AcetylCoA to Lysine
   N2-Acetyl-L-aminoadipyl-delta-phosphate + Nicotinamide adenine dinucleotide phosphate - reduced => N2-Acetyl-L-aminoadipate semialdehyde + Nicotinamide adenine dinucleotide phosphate + hydrogenphosphate  (cytoplasm)
   Genes: HK41_RS21400 or WP_002913227.1 or WP_002920570.1 or WP_004884666.1 or HK41_RS17435

3. N2-(D-1-carboxylethyl)-L-lysine:NADP+ oxidoreductase (L-lysine-forming)
   Water + Lysopine + Nicotinamide adenine dinucleotide phosphate <=> proton + L-lysine + Nicotinamide adenine dinucleotide phosphate - reduced + Pyruvate  (cytoplasm)
   Genes: HK41_RS04540 or WP_002890227.1

4. L-Lysine:NAD+ 6-oxidoreductase (deaminating)
   Water + L-lysine + Nicotinamide adenine dinucleotide <=> L-allysine + proton + Nicotinamide adenine dinucleotide - reduced + Ammonium  (cytoplasm)
   Genes: HK41_RS23575

5. Lysine 2,3-aminomutase (EC 5.4.3.2)
   L-lysine <=> (3S)-3,6-Diaminohexanoate  (cytoplasm)
   Genes: HK41_RS10920

6. lysine decarboxylase, EC 4.1.1.18
   proton + L-lysine => 1,5-Diaminopentane + Carbon dioxide  (cytoplasm)
   Genes: WP_002916576.1 or HK41_RS21605 or HK41_RS25400

7. Cadaverine aminotranferase
   1,5-Diaminopentane + 2-Oxoglutarate => L-glutamate + Water + proton + Piperideine  (cytoplasm)

8. 5-aminopentanoate:2-oxoglutarate aminotransferase, EC 2.6.1.48
   5-Aminopentanoate + 2-Oxoglutarate <=> L-glutamate + 5-Oxopentanoate  (cytoplasm)

9. succinyldiaminopimelate transaminase, EC 2.6.1.17
   2-Oxoglutarate + N-Succinyl-LL-2,6-diaminoheptanedioate <=> L-glutamate + N-Succinyl-2-L-amino-6-oxoheptanedioate  (cytoplasm)
   Genes: HK41_RS21130

10. glutarate-semialdehyde:NAD+ oxidoreductase, EC 1.2.1.20
   Water + Nicotinamide adenine dinucleotide + 5-Oxopentanoate <=> Glutarate + 2 proton + Nicotinamide adenine dinucleotide - reduced  (cytoplasm)

11. glutaryl-CoA synthetase, EC 6.2.1.6
   ATP + Coenzyme A + Glutarate => ADP + glutaryl-CoA(5-) + hydrogenphosphate  (cytoplasm)

12. Piperideine dehydrogenase, EC 1.5.1
   2 Water + Nicotinamide adenine dinucleotide + Piperideine => 5-Aminopentanoate + proton + Nicotinamide adenine dinucleotide - reduced  (cytoplasm)

13. Lysine racemase
   L-lysine <=> D-lysine  (cytoplasm)
   Genes: HK41_RS12010 or HK41_RS00180

14. D-2,6-Diaminohexanoic acid 5,6-aminomutase
   D-lysine <=> 2,5-Diaminohexanoate  (cytoplasm)
   Genes: WP_002889272.1

15. dihydrodipicolinate synthase, EC 4.3.3.7
   L-Aspartate 4-semialdehyde + Pyruvate => 2,3-Dihydrodipicolinate + 2 Water + proton  (cytoplasm)

16. Dihydrodipicolinate reductase (NADPH), reversible, EC 1.3.1.26
   2,3-Dihydrodipicolinate + proton + Nicotinamide adenine dinucleotide phosphate - reduced <=> Nicotinamide adenine dinucleotide phosphate + 2,3,4,5-Tetrahydrodipicolinate  (cytoplasm)

17. tetrahydrodipicolinate succinylase, EC 2.3.1.117
   Water + Succinyl-CoA + 2,3,4,5-Tetrahydrodipicolinate => Coenzyme A + N-Succinyl-2-L-amino-6-oxoheptanedioate  (cytoplasm)
   Genes: WP_002889295.1 or HK41_RS25300 or HK41_RS25300 or WP_002889295.1

18. HMR 6975, EC 2.1.1.43
   S-Adenosyl-L-methionine + Peptidyl-L-lysine => Protein N6-Methyl-L-Lysine + S-Adenosyl-L-homocysteine  (cytoplasm)
   Genes: HK41_RS01790

19. S-Adenosyl-L-Methionine:Cytochrome-C-L-Lysine N6-Methyltransferase, EC 2.1.1.43
   Protein N6-Methyl-L-Lysine + S-Adenosyl-L-methionine => Protein N6,N6-dimethyl-L-lysine + S-Adenosyl-L-homocysteine  (cytoplasm)
   Genes: HK41_RS01790

20. L-2-Amino-6-oxopimelate conversion to 2,3,4,5-Tetrahydrodipicolinate (spontaneous)
   L-2-Amino-6-oxopimelate => Water + proton + 2,3,4,5-Tetrahydrodipicolinate  (cytoplasm)

21. succinyl-diaminopimelate desuccinylase, EC 3.5.1.18
   Water + N-Succinyl-LL-2,6-diaminoheptanedioate => LL-2,6-Diaminoheptanedioate + Succinate  (cytoplasm)
   Genes: HK41_RS12820

22. diaminopimelate epimerase, EC 5.1.1.7
   LL-2,6-Diaminoheptanedioate <=> meso-2,6-Diaminoheptanedioate  (cytoplasm)
   Genes: HK41_RS11845 or WP_002883394.1

23. diaminopimelate decarboxylase, EC 4.1.1.20
   meso-2,6-Diaminoheptanedioate + proton => Carbon dioxide + L-lysine  (cytoplasm)
   Genes: WP_002915990.1 or HK41_RS17780